One subsystem of The Consensus Genome-Scale Metabolic Model of Yeast (vttresearch/Comp2GPR), a genome-scale metabolic model of Saccharomyces cerevisiae S288C: 268 reactions and 102 genes (part 11 of 11).

reaction | equation | compartment | EC | gene rule | PMID
putrescine excretion | putrescine [cytoplasm] => putrescine [extracellular] | several | - | (COX9 and COX3 and COX12 and COX13 and COX2 and COX1 and COX4) or (QCR10 and COX3 and COX2) or (COX3 and COX12 and COX2 and COX6 and COX1) or (COX9 and COX3 and COX12 and COX2 and COX8) or (COX9 and COX3 and COX12 and COX2 and COX7) or (COX5A and COX9 and COX3 and COX12 and COX2) or (DHH1 and COX3) or (SSL2 and RAD3 and COX3 and COX7) or (MCM6 and COX7 and MCM2) or (MCM7 and COX7 and MCM2) or (DHR2 and FAL1) or (RVB1 and RVB2 and SWR1) or (INO80 and RVB1) or (COX7 and MCM3 and MCM2) or (SSL2 and QCR10 and RAD3) or (DBP5 and RAD3) or (BRR2 and PRP28) or (COX6 and COX9 and COX12) or (COX1 and ATP2) or (LHS1 and KAR2) or (COX7 and MCM5) or (COX6 and AFG2 and COX12) or (MCM4 and COX7) or YND1 or YCF1 or DED1 or DBP3 or PCA1 or ENA1 or CHL1 or FUN30 or DBP8 or YRF1-3 or DBP1 or HAS1 or YLR419W or AQY3 or STE6 or YIL177C or YRF1-2 or YLL066C or PRP22 or ROK1 or STH1 or SPB4 or VMA1 or SPF1 or SKI2 or YRF1-5 or PMA1 or PMA2 or PRP43 or SSB1 or DRS1 or CDC48 or RAD26 or YJL225C or YRF1-4 or YPR204W or CCC2 or DNA2 or ECM32 or RAD54 or YRF1-7 or PMR1 or HCA4 or YBT1 or RRM3 or YPK9 or YLL067C or PIF1 or TIF1 or ENA5 or YRF1-1 or SLH1 or TIF2 or DBP10 or SSB2 or YEL077C or SUV3 or YRF1-8 or YML133C or SGS1 or SUB2 or DBP6 or RRP3 or DBP2 or HCS1 or YRF1-6 or MSS116 or ECM16 | 15668236 Closed in the default model.
putrescine transport | H+ [cytoplasm] + putrescine [extracellular] <=> H+ [extracellular] + putrescine [cytoplasm] | several | - | (COX9 and COX3 and COX12 and COX13 and COX2 and COX1 and COX4) or (QCR10 and COX3 and COX2) or (COX3 and COX12 and COX2 and COX6 and COX1) or (COX9 and COX3 and COX12 and COX2 and COX8) or (COX9 and COX3 and COX12 and COX2 and COX7) or (COX5A and COX9 and COX3 and COX12 and COX2) or (DHH1 and COX3) or (SSL2 and RAD3 and COX3 and COX7) or (MCM6 and COX7 and MCM2) or (MCM7 and COX7 and MCM2) or (DHR2 and FAL1) or (RVB1 and RVB2 and SWR1) or (INO80 and RVB1) or (COX7 and MCM3 and MCM2) or (SSL2 and QCR10 and RAD3) or (DBP5 and RAD3) or (BRR2 and PRP28) or (COX6 and COX9 and COX12) or (COX1 and ATP2) or (LHS1 and KAR2) or (COX7 and MCM5) or (COX6 and AFG2 and COX12) or (MCM4 and COX7) or YND1 or YCF1 or DED1 or DBP3 or PCA1 or ENA1 or CHL1 or FUN30 or DBP8 or YRF1-3 or DBP1 or HAS1 or YLR419W or AQY3 or STE6 or YIL177C or YRF1-2 or YLL066C or PRP22 or ROK1 or STH1 or SPB4 or VMA1 or SPF1 or SKI2 or YRF1-5 or PMA1 or PMA2 or PRP43 or SSB1 or DRS1 or CDC48 or RAD26 or YJL225C or YRF1-4 or YPR204W or CCC2 or DNA2 or ECM32 or RAD54 or YRF1-7 or PMR1 or HCA4 or YBT1 or RRM3 or YPK9 or YLL067C or PIF1 or TIF1 or ENA5 or YRF1-1 or SLH1 or TIF2 or DBP10 or SSB2 or YEL077C or SUV3 or YRF1-8 or YML133C or SGS1 or SUB2 or DBP6 or RRP3 or DBP2 or HCS1 or YRF1-6 or MSS116 or ECM16 | 9920864
spermidine excretion | spermidine [cytoplasm] => spermidine [extracellular] | several | - | (COX9 and COX3 and COX12 and COX13 and COX2 and COX1 and COX4) or (QCR10 and COX3 and COX2) or (COX3 and COX12 and COX2 and COX6 and COX1) or (COX9 and COX3 and COX12 and COX2 and COX8) or (COX9 and COX3 and COX12 and COX2 and COX7) or (COX5A and COX9 and COX3 and COX12 and COX2) or (DHH1 and COX3) or (SSL2 and RAD3 and COX3 and COX7) or (MCM6 and COX7 and MCM2) or (MCM7 and COX7 and MCM2) or (DHR2 and FAL1) or (RVB1 and RVB2 and SWR1) or (INO80 and RVB1) or (COX7 and MCM3 and MCM2) or (SSL2 and QCR10 and RAD3) or (DBP5 and RAD3) or (BRR2 and PRP28) or (COX6 and COX9 and COX12) or (COX1 and ATP2) or (LHS1 and KAR2) or (COX7 and MCM5) or (COX6 and AFG2 and COX12) or (MCM4 and COX7) or YND1 or YCF1 or DED1 or DBP3 or PCA1 or ENA1 or CHL1 or FUN30 or DBP8 or YRF1-3 or DBP1 or HAS1 or YLR419W or AQY3 or STE6 or YIL177C or YRF1-2 or YLL066C or PRP22 or ROK1 or STH1 or SPB4 or VMA1 or SPF1 or SKI2 or YRF1-5 or PMA1 or PMA2 or PRP43 or SSB1 or DRS1 or CDC48 or RAD26 or YJL225C or YRF1-4 or YPR204W or CCC2 or DNA2 or ECM32 or RAD54 or YRF1-7 or PMR1 or HCA4 or YBT1 or RRM3 or YPK9 or YLL067C or PIF1 or TIF1 or ENA5 or YRF1-1 or SLH1 or TIF2 or DBP10 or SSB2 or YEL077C or SUV3 or YRF1-8 or YML133C or SGS1 or SUB2 or DBP6 or RRP3 or DBP2 or HCS1 or YRF1-6 or MSS116 or ECM16 | 15668236 Closed in the default model.
spermidine transport | H+ [cytoplasm] + spermidine [extracellular] <=> H+ [extracellular] + spermidine [cytoplasm] | several | - | (COX9 and COX3 and COX12 and COX13 and COX2 and COX1 and COX4) or (QCR10 and COX3 and COX2) or (COX3 and COX12 and COX2 and COX6 and COX1) or (COX9 and COX3 and COX12 and COX2 and COX8) or (COX9 and COX3 and COX12 and COX2 and COX7) or (COX5A and COX9 and COX3 and COX12 and COX2) or (DHH1 and COX3) or (SSL2 and RAD3 and COX3 and COX7) or (MCM6 and COX7 and MCM2) or (MCM7 and COX7 and MCM2) or (DHR2 and FAL1) or (RVB1 and RVB2 and SWR1) or (INO80 and RVB1) or (COX7 and MCM3 and MCM2) or (SSL2 and QCR10 and RAD3) or (DBP5 and RAD3) or (BRR2 and PRP28) or (COX6 and COX9 and COX12) or (COX1 and ATP2) or (LHS1 and KAR2) or (COX7 and MCM5) or (COX6 and AFG2 and COX12) or (MCM4 and COX7) or YND1 or YCF1 or DED1 or DBP3 or PCA1 or ENA1 or CHL1 or FUN30 or DBP8 or YRF1-3 or DBP1 or HAS1 or YLR419W or AQY3 or STE6 or YIL177C or YRF1-2 or YLL066C or PRP22 or ROK1 or STH1 or SPB4 or VMA1 or SPF1 or SKI2 or YRF1-5 or PMA1 or PMA2 or PRP43 or SSB1 or DRS1 or CDC48 or RAD26 or YJL225C or YRF1-4 or YPR204W or CCC2 or DNA2 or ECM32 or RAD54 or YRF1-7 or PMR1 or HCA4 or YBT1 or RRM3 or YPK9 or YLL067C or PIF1 or TIF1 or ENA5 or YRF1-1 or SLH1 or TIF2 or DBP10 or SSB2 or YEL077C or SUV3 or YRF1-8 or YML133C or SGS1 or SUB2 or DBP6 or RRP3 or DBP2 or HCS1 or YRF1-6 or MSS116 or ECM16 | 17218313, 9920864

Subsystem: Transport [c, e]